trehalose biosynthesis IV in an organism or community that the file does not name
Subsystem of DF (cumbof/muODE), a genome-scale metabolic model of an organism or community that the file does not name. It holds 3 reactions and 2 genes.

- Maltose <=> TRHL in the cytosol. Maltose alpha-D-glucosylmutase (EC 5.4.99.16), encoded by CP102279_1_1921 or CP102279_1_2121.
- alpha-Maltose <=> TRHL in the cytosol. Maltose alpha-D-glucosylmutase (EC 5.4.99.16), encoded by CP102279_1_1921 or CP102279_1_2121.
- beta-Maltose <=> TRHL in the cytosol. Maltose alpha-D-glucosylmutase (EC 5.4.99.16), encoded by CP102279_1_1921 or CP102279_1_2121.

Genes: CP102279_1_1921, CP102279_1_2121